Cardiolipin Biosynthesis CL(16:0/18:0/18:1(9Z)/18:0) (SMP0092598, PW093619)

Organism: Rattus norvegicus
Category: Metabolic

Steps:
1. NADH + Dihydroxyacetone phosphate + Hydrogen Ion => NAD + Glycerol 3-phosphate; catalysed by Glycerol-3-phosphate dehydrogenase [NAD(+)], cytoplasmic (Gpd1l)
2. Palmityl-CoA + Glycerol 3-phosphate => Coenzyme A + LPA(16:0/0:0); catalysed by Glycerol-3-phosphate acyltransferase 2, mitochondrial (Gpat2)
3. Stearoyl-CoA + LPA(16:0/0:0) => Coenzyme A + PA(16:0/18:0); catalysed by 1-acylglycerol-3-phosphate O-acyltransferase 1
4. Transport: PA(16:0/18:0) [Mitochondrial Outer Membrane] => PA(16:0/18:0) [Mitochondrial Inner Membrane]
5. Cytidine triphosphate + PA(16:0/18:0) => CDP-DG(16:0/18:0) + Pyrophosphate; catalysed by Phosphatidate cytidylyltransferase (Cds2); EC 2.7.7.41
6. CDP-DG(16:0/18:0) + Glycerol 3-phosphate => Cytidine monophosphate + PGP(16:0/18:0); catalysed by CDP-diacylglycerol--glycerol-3-phosphate 3-phosphatidyltransferase (Pgs1); EC 2.7.8.5
7. Water + PGP(16:0/18:0) => PG(16:0/18:0) + Phosphate; catalysed by Phosphatidylglycerophosphatase and protein-tyrosine phosphatase 1 (Ptpmt1)
8. CDP-DG(18:1(9Z)/18:0) + PG(16:0/18:0) => Cytidine monophosphate + CL(16:0/18:0/18:1(9Z)/18:0); catalysed by Cardiolipin synthase (CMP-forming) (Crls1)

Linked pathways:
Glycolysis via Dihydroxyacetone phosphate

Proteins:
Phosphatidate cytidylyltransferase (Cds2, G3V8W2); Phosphatidylglycerophosphatase and protein-tyrosine phosphatase 1 (Ptpmt1, G3V7B6); CDP-diacylglycerol--glycerol-3-phosphate 3-phosphatidyltransferase (Pgs1, D4A5W8); Cardiolipin synthase (CMP-forming) (Crls1, Q5U2V5); Glycerol-3-phosphate dehydrogenase [NAD(+)] (Gpd1l, D3ZAP9); Glycerol-3-phosphate acyltransferase 2, mitochondrial (Gpat2, D3ZI76); 1-acylglycerol-3-phosphate O-acyltransferase 1

Metabolites:
CDP-DG(16:0/18:0); CDP-DG(18:1(9Z)/18:0); CL(16:0/18:0/18:1(9Z)/18:0); Coenzyme A; Cytidine monophosphate; Cytidine triphosphate; Dihydroxyacetone phosphate; Glycerol 3-phosphate; Hydrogen Ion; LPA(16:0/0:0); NAD; NADH; PA(16:0/18:0); PG(16:0/18:0); PGP(16:0/18:0); Palmityl-CoA; Phosphate; Pyrophosphate; Stearoyl-CoA; Water

Summary:
Cardiolipin (CL) is an important component of the inner mitochondrial membrane where it constitutes about 20% of the total lipid composition. It is essential for the optimal function of numerous enzymes that are involved in mitochondrial energy metabolism (Wikipedia). Cardiolipin biosynthesis occurs mainly in the mitochondria, but there also exists an alternative synthesis route for CDP-diacylglycerol that takes place in the endoplasmic reticulum. This second route may supplement this pathway. All membrane-localized enzymes are coloured dark green in the image. First, dihydroxyacetone phosphate (or glycerone phosphate) from glycolysis is used by the cytosolic enzyme glycerol-3-phosphate dehydrogenase [NAD(+)] to synthesize sn-glycerol 3-phosphate. Second, the mitochondrial outer membrane enzyme glycerol-3-phosphate acyltransferase esterifies an acyl-group to the sn-1 position of sn-glycerol 3-phosphate to form 1-acyl-sn-glycerol 3-phosphate (lysophosphatidic acid or LPA). Third, the enzyme 1-acyl-sn-glycerol-3-phosphate acyltransferase converts LPA into phosphatidic acid (PA or 1,2-diacyl-sn-glycerol 3-phosphate) by esterifying an acyl-group to the sn-2 position of the glycerol backbone. PA is then transferred to the inner mitochondrial membrane to continue cardiolipin synthesis. Fourth, magnesium-dependent phosphatidate cytidylyltransferase catalyzes the conversion of PA into CDP-diacylglycerol. Fifth, CDP-diacylglycerol--glycerol-3-phosphate 3-phosphatidyltransferase synthesizes phosphatidylglycerophosphate (PGP). Sixth, phosphatidylglycerophosphatase and protein-tyrosine phosphatase dephosphorylates PGP to form phosphatidylglycerol (PG). Last, cardiolipin synthase catalyzes the synthesis of cardiolipin by transferring a phosphatidyl group from a second CDP-diacylglycerol to PG. It requires a divalent metal cation cofactor.